# Triacylglycerol Metabolism TG(14:1(9Z)/15:1(9Z)/16:0) (SMP0006838, PW007696)

Organism: Saccharomyces cerevisiae
Category: Metabolite Pathway / Metabolic

## Summary
A triglyceride (TG, triacylglycerol, TAG, or triacylglyceride) is an ester derived from glycerol and three fatty acids. The biosynthesis of triacylglycerol is localized to the endoplasmic reticulum membrane and starts with glycerol 3-phosphate reacting with acyl-CoA through a glycerol-3-phosphate O-acyltransferase resulting in the release of lysophosphatidic acid (LPA). This, in turn, reacts with an acyl-CoA through a lipase complex resulting in the release of CoA and phosphatidic acid. Phosphatidic acid reacts with water through a phosphatidic acid phosphohydrolase 1 resulting in the release of a phosphate and a diacylglycerol. This reaction can be reversed through a CTP-dependent diacylglycerol kinase. The diacylglycerol reacts in the endoplasmic reticulum with an acyl-CoA through a diacylglycerol O-acyltransferase resulting in the release of coenzyme A and a triacylglycerol. Triacylglycerol metabolism begins with a reaction with water through lipase resulting in the release of a fatty acid, hydrogen ion, and a diacylglycerol. Diacylglycerol then reacts with a lipase 3 resulting in the release of a fatty acid and a monoacylglycerol. Monoacylglycerol reacts with monoglyceride lipase resulting in the release of a fatty acid in glycerol.

## Proteins
Lipase 3 (TGL3, P40308); Lipase 2 (TGL2, P54857); Lipase 5 (TGL5, Q12043); Lipase 4 (TGL4, P36165); Diacylglycerol O-acyltransferase 1 (DGA1, Q08650); Sterol esterase TGL1 (TGL1, P34163); Monoglyceride lipase (YJU3, P28321); Glycerol-3-phosphate O-acyltransferase 2 (GPT2, P36148); Glycerol-3-phosphate O-acyltransferase 1 (SCT1, P32784); acyl-CoA:lyso-phospholipid acyltransferase (ALE1, Q08548); Probable 1-acyl-sn-glycerol-3-phosphate acyltransferase (SLC1, P33333); Lysophosphatidic acid:oleoyl-CoA acyltransferase 1 (LOA1, Q06508); glycerol-3-phosphate O-acyltransferase / dihydroxyacetone phosphate acyltransferase (GPT2, P36148); CTP-dependent diacylglycerol kinase 1 (DGK1, Q12382); Phosphatidic acid phosphohydrolase 1 (PAH1, P32567)

## Metabolites
CDP; Coenzyme A; Cytidine triphosphate; DG(14:1(9Z)/15:1(9Z)/0:0); Fatty Acid; Glycerol; Glycerol 3-phosphate; Hydrogen Ion; LPA(14:1(9Z)/0:0); MG(16:0/0:0/0:0); PA(14:1(9Z)/15:1(9Z)); Palmitic acid; Phosphate; TG(14:1(9Z)/15:1(9Z)/16:0); Water; long-chain fatty acyl-CoA

## Reactions
1. long-chain fatty acyl-CoA + Glycerol 3-phosphate => Coenzyme A + LPA(14:1(9Z)/0:0); catalysed by glycerol-3-phosphate O-acyltransferase / dihydroxyacetone phosphate acyltransferase (GPT2); EC 2.3.1.15,2.3.1.42
2. long-chain fatty acyl-CoA + LPA(14:1(9Z)/0:0) => Coenzyme A + PA(14:1(9Z)/15:1(9Z)); catalysed by oleoyl-CoA: lysophosphatidate acyltransferase (LOA1, ALE1, TGL4, SLC1, TGL5); EC 2.3.1.23,2.3.1.51
3. Water + PA(14:1(9Z)/15:1(9Z)) => DG(14:1(9Z)/15:1(9Z)/0:0) + Phosphate; catalysed by Phosphatidic acid phosphohydrolase 1 (PAH1); EC 3.1.3.4
4. DG(14:1(9Z)/15:1(9Z)/0:0) + Water => Palmitic acid + Hydrogen Ion + MG(16:0/0:0/0:0); catalysed by Lipase 3 (TGL3); EC 3.1.1.3
5. Water + MG(16:0/0:0/0:0) => Glycerol + Palmitic acid + Hydrogen Ion; catalysed by Monoglyceride lipase (YJU3); EC 3.1.1.23
6. DG(14:1(9Z)/15:1(9Z)/0:0) + MG(16:0/0:0/0:0) => TG(14:1(9Z)/15:1(9Z)/16:0)
7. Water + TG(14:1(9Z)/15:1(9Z)/16:0) => DG(14:1(9Z)/15:1(9Z)/0:0) + Hydrogen Ion + Fatty Acid; catalysed by triacylglycerol lipase complex (TGL3, TGL4, TGL5, TGL1, TGL2); EC 3.1.1.13
8. DG(14:1(9Z)/15:1(9Z)/0:0) + long-chain fatty acyl-CoA => Coenzyme A + TG(14:1(9Z)/15:1(9Z)/16:0); catalysed by Diacylglycerol O-acyltransferase 1 (DGA1); EC 2.3.1.20,2.3.1.22
9. DG(14:1(9Z)/15:1(9Z)/0:0) + Cytidine triphosphate => CDP + PA(14:1(9Z)/15:1(9Z)) + Hydrogen Ion; catalysed by CTP-dependent diacylglycerol kinase 1 (DGK1); EC 2.7.1.174
10. long-chain fatty acyl-CoA + Glycerol 3-phosphate => Coenzyme A + LPA(14:1(9Z)/0:0); catalysed by Glycerol-3-phosphate O-acyltransferase (GPT2, SCT1); EC 2.3.1.15,2.3.1.42

## References
PMID 10515935, PMID 16916618, PMID 16267052, PMID 22345606, PMID 11544256, PMID 8196765, PMID 24374639, PMID 7608137, PMID 1332308, PMID 9169874, PMID 8972579, PMID 8203164, PMID 8408076, PMID 9169867